Model Exported from COBRA Toolbox (emilpaulitz/PCM): MetaCyc:phylloquinol biosynthesis
Organism: an organism or community that the file does not name
3 reactions and 3 genes.

1. phytyl-diphosphate:2-carboxy-1,4-naphthoquinone phytyltransferase (R12255), EC 2.5.1.130
   [PR010401] Phytyl_diphosphate + 2-Carboxy-1,4-naphthoquinone => CO2, carbon dioxide + Diphosphate, Pyrophosphate + 2-Phytyl-1,4-naphthoquinone  (chloroplast)
   Genes: At1g60600
   Note: Evidence and GPR from Uniprot or BRENDA

2. NADPH:demethylphylloquinone oxidoreductase (R11061), EC 1.6.5.12
   NADPH + H+, proton + 2-Phytyl-1,4-naphthoquinone <=> NADP+ + Demethylphylloquinol  (chloroplast)
   Genes: At5g08740

3. S-adenosyl-L-methionine:2-phytyl-1,4-naphthoquinol C-methyltransferase (R04994), EC 2.1.1.329
   S-Adenosylmethionine + Demethylphylloquinol <=> Adenosylhomocysteine + H+, proton + Phylloquinol  (chloroplast)
   Genes: At1g23360

Genes: At1g23360, At5g08740, At1g60600